# Microbial metabolism in diverse environments - Collimonas arenae (part 2 of 2)
KEGG pathway care01120
Organism: Collimonas arenae (Prokaryotes > Bacteria > Betaproteobacteria > Collimonas)
Genes are placed on KEGG's reference pathway by orthology. The organism may not use every step.

Further reactions
Hydroxymethylbilane <=> Uroporphyrinogen III. Hydroxymethylbilane <=> Uroporphyrinogen III + H2O (R03165, EC 4.2.1.75). Catalysed by uroporphyrinogen-III synthase: LT85_3356.
Uroporphyrinogen III <=> Precorrin 2. 2 S-Adenosyl-L-methionine + Uroporphyrinogen III <=> 2 S-Adenosyl-L-homocysteine + Precorrin 2 (R03194, EC 2.1.1.107). Catalysed by uroporphyrin-III C-methyltransferase: LT85_4031, LT85_4523; uroporphyrin-III C-methyltransferase: LT85_3355.
Isocitrate <=> Glyoxylate. Isocitrate <=> Succinate + Glyoxylate (R00479, EC 4.1.3.1). Catalysed by isocitrate/methylisocitrate lyase: LT85_3195.
3-Phospho-D-glycerate <=> 3-Phosphonooxypyruvate. 3-Phospho-D-glycerate + NAD+ <=> 3-Phosphonooxypyruvate + NADH + H+ (R01513, EC 1.1.1.95). Catalysed by D-3-phosphoglycerate dehydrogenase / 2-oxoglutarate reductase: LT85_4988.
D-Fructose 6-phosphate <=> D-Fructose 1,6-bisphosphate. Diphosphate + D-Fructose 6-phosphate <=> Orthophosphate + D-Fructose 1,6-bisphosphate (R00764, EC 2.7.1.90). Catalysed by ATP-dependent phosphofructokinase / diphosphate-dependent phosphofructokinase: LT85_2038.
D-Ribose 5-phosphate <=> 5-Phospho-alpha-D-ribose 1-diphosphate. ATP + D-Ribose 5-phosphate <=> AMP + 5-Phospho-alpha-D-ribose 1-diphosphate (R01049, EC 2.7.6.1). Catalysed by ribose-phosphate pyrophosphokinase: LT85_0672.
D-Lysine <=> 6-Amino-2-oxohexanoate. D-Lysine + 2-Oxo acid <=> 6-Amino-2-oxohexanoate + D-Amino acid (R02851, EC 2.6.1.21). Catalysed by D-alanine transaminase: LT85_4777.
Delta1-Piperideine-2-carboxylate <=> L-Pipecolate. L-Pipecolate + NAD+ <=> Delta1-Piperideine-2-carboxylate + NADH + H+ (R02201, EC 1.5.1.1). Catalysed by 1-piperideine-2-carboxylate/1-pyrroline-2-carboxylate reductase [NAD(P)H]: LT85_4058.
L-Serine <=> O-Acetyl-L-serine. L-Serine + Acetyl-CoA <=> O-Acetyl-L-serine + CoA (R00586, EC 2.3.1.30). Catalysed by serine O-acetyltransferase: LT85_0896, LT85_2299.
L-Serine <=> 5,10-Methylenetetrahydromethanopterin. L-Serine + 5,6,7,8-Tetrahydromethanopterin <=> 5,10-Methylenetetrahydromethanopterin + Glycine + H2O (R09099, EC 2.1.2.1). Catalysed by glycine hydroxymethyltransferase: LT85_1454, LT85_3891.
2-Phospho-D-glycerate <=> 3-Phospho-D-glycerate (R01518, EC 5.4.2.11). Catalysed by 2,3-bisphosphoglycerate-dependent phosphoglycerate mutase: LT85_4618; 2,3-bisphosphoglycerate-dependent phosphoglycerate mutase: LT85_4507.
alpha-D-Glucose 6-phosphate <=> beta-D-Fructose 6-phosphate (R02740, EC 5.3.1.9). Catalysed by glucose-6-phosphate isomerase: LT85_3314.
Homogentisate <=> 4-Maleylacetoacetate. Homogentisate + Oxygen <=> 4-Maleylacetoacetate (R02519, EC 1.13.11.5). Catalysed by homogentisate 1,2-dioxygenase: LT85_1281.
4-Maleylacetoacetate <=> 4-Fumarylacetoacetate (R03181, EC 5.2.1.2). Catalysed by maleylacetoacetate isomerase: LT85_3921.
3-Fumarylpyruvate <=> Fumarate + Pyruvate. 3-Fumarylpyruvate + H2O <=> Fumarate + Pyruvate (R01085, EC 3.7.1.20). Catalysed by fumarylpyruvate hydrolase: LT85_3922.
4-Hydroxybenzoate <=> Phenol. 4-Hydroxybenzoate <=> Phenol + CO2 (R01238, EC 4.1.1.61). Catalysed by flavin prenyltransferase: ubiX (LT85_4450).
3,4-Dihydroxybenzoate <=> 3-Carboxy-cis,cis-muconate. 3,4-Dihydroxybenzoate + Oxygen <=> 3-Carboxy-cis,cis-muconate (R01631, EC 1.13.11.3). Catalysed by protocatechuate 3,4-dioxygenase, alpha subunit: LT85_1778; protocatechuate 3,4-dioxygenase, beta subunit: LT85_1779.
Formate <=> CO2. Formate + NAD+ <=> H+ + CO2 + NADH (R00519, EC 1.17.1.9). Catalysed by formate dehydrogenase major subunit: LT85_0914, LT85_1060; formate dehydrogenase iron-sulfur subunit: LT85_0912, LT85_1059; formate dehydrogenase subunit delta: LT85_1062; formate dehydrogenase subunit gamma: LT85_0911, LT85_1058.
4-Hydroxybenzoate <=> 3,4-Dihydroxybenzoate. 4-Hydroxybenzoate + Oxygen + NADPH + H+ <=> 3,4-Dihydroxybenzoate + NADP+ + H2O (R01298, EC 1.14.13.2). Catalysed by p-hydroxybenzoate 3-monooxygenase: LT85_1784.
Formaldehyde <=> Formate. Formaldehyde + NAD+ + H2O <=> Formate + NADH + H+ (R00604, EC 1.2.1.46). Catalysed by glutathione-independent formaldehyde dehydrogenase: LT85_1478.
S-(Hydroxymethyl)glutathione <=> S-Formylglutathione. S-(Hydroxymethyl)glutathione + NAD+ <=> S-Formylglutathione + NADH + H+ (R06983, EC 1.1.1.284). Catalysed by S-(hydroxymethyl)glutathione dehydrogenase / alcohol dehydrogenase: LT85_2198.
S-Formylglutathione <=> Formate. S-Formylglutathione + H2O <=> Formate + Glutathione (R00527, EC 3.1.2.12). Catalysed by S-formylglutathione hydrolase: LT85_2199.
Formaldehyde <=> 5,10-Methylenetetrahydromethanopterin. 5,6,7,8-Tetrahydromethanopterin + Formaldehyde <=> 5,10-Methylenetetrahydromethanopterin + H2O (R08058, EC 4.2.1.147). Catalysed by 5,6,7,8-tetrahydromethanopterin hydro-lyase: LT85_1433.
D-Gluconic acid <=> 6-Phospho-D-gluconate. ATP + D-Gluconic acid <=> ADP + 6-Phospho-D-gluconate (R01737, EC 2.7.1.12). Catalysed by gluconokinase: LT85_4982.
D-Gluconic acid <=> 2-Keto-D-gluconic acid. D-Gluconic acid + NADP+ <=> 2-Keto-D-gluconic acid + NADPH + H+ (R01739, EC 1.1.1.215). Catalysed by glyoxylate/hydroxypyruvate/2-ketogluconate reductase: LT85_1512.
L-Aspartate 4-semialdehyde <=> (2S,4S)-4-Hydroxy-2,3,4,5-tetrahydrodipicolinate. L-Aspartate 4-semialdehyde + Pyruvate <=> (2S,4S)-4-Hydroxy-2,3,4,5-tetrahydrodipicolinate + H2O (R10147, EC 4.3.3.7). Catalysed by 4-hydroxy-tetrahydrodipicolinate synthase: LT85_0850, LT85_1746, LT85_3052.
3-Hydroxypimeloyl-CoA <=> 3-Oxopimeloyl-CoA. 3-Hydroxypimeloyl-CoA + NAD+ <=> 3-Oxopimeloyl-CoA + NADH + H+ (R05305, EC 1.1.1.35). Catalysed by 3-hydroxyacyl-CoA dehydrogenase / enoyl-CoA hydratase / 3-hydroxybutyryl-CoA epimerase: LT85_3596; 3-hydroxyacyl-CoA dehydrogenase: LT85_0591, LT85_3941.
3-Oxopimeloyl-CoA <=> Glutaryl-CoA. 3-Oxopimeloyl-CoA + CoA <=> Glutaryl-CoA + Acetyl-CoA (R05586, EC 2.3.1.16). Catalysed by acetyl-CoA acyltransferase: LT85_3940, LT85_0592.
Xanthine <=> Urate. Xanthine + NAD+ + H2O <=> Urate + NADH + H+ (R02103, EC 1.17.1.4). Catalysed by xanthine dehydrogenase small subunit: LT85_4717; xanthine dehydrogenase large subunit: LT85_4718.
5-Hydroxyisourate <=> 5-Hydroxy-2-oxo-4-ureido-2,5-dihydro-1H-imidazole-5-carboxylate. 5-Hydroxyisourate + H2O <=> 5-Hydroxy-2-oxo-4-ureido-2,5-dihydro-1H-imidazole-5-carboxylate (R06601, EC 3.5.2.17). Catalysed by 5-hydroxyisourate hydrolase: LT85_3961.
(S)-Allantoin <=> Allantoate. (S)-Allantoin + H2O <=> Allantoate (R02425, EC 3.5.2.5). Catalysed by allantoinase: LT85_3962.
Urea <=> HCO3- + Ammonia. Urea + 2 H2O <=> HCO3- + 2 Ammonia (R13420, EC 3.5.1.5). Catalysed by urease subunit alpha: LT85_1734; urease subunit beta: LT85_1735; urease subunit gamma: LT85_1736.
Allantoate <=> (S)-Ureidoglycine. Allantoate + H2O <=> (S)-Ureidoglycine + Ammonia + CO2 (R02423, EC 3.5.3.9). Catalysed by allantoate deiminase: LT85_1546.
Acrylic acid <=> Acrylamide. Acrylic acid + Ammonia <=> Acrylamide + H2O (R05551, EC 3.5.1.4). Catalysed by amidase: LT85_3584.
Sulfite <=> Sulfate. Sulfite + H2O + 2 Ferricytochrome c <=> Sulfate + 2 Ferrocytochrome c + 2 H+ (R00528, EC 1.8.2.1). Catalysed by sulfite dehydrogenase (cytochrome) subunit A: LT85_2006.
Hydrogen sulfide <=> Polysulfide. n Hydrogen sulfide + n Quinone <=> Polysulfide + n Hydroquinone (R10152, EC 1.8.5.4). Catalysed by sulfide:quinone oxidoreductase: LT85_3679.
3-Oxoadipate <=> 3-Oxoadipyl-CoA. Succinyl-CoA + 3-Oxoadipate <=> Succinate + 3-Oxoadipyl-CoA (R02990, EC 2.8.3.6). Catalysed by 3-oxoadipate CoA-transferase, alpha subunit: LT85_0150; 3-oxoadipate CoA-transferase, beta subunit: LT85_0151.
Thiosulfate <=> Sulfite. Thiosulfate + Cyanide ion <=> Sulfite + Thiocyanate (R01931, EC 2.8.1.1). Catalysed by thiosulfate/3-mercaptopyruvate sulfurtransferase: LT85_0803.
D-Glucose 1-phosphate <=> UDP-glucose. UTP + D-Glucose 1-phosphate <=> Diphosphate + UDP-glucose (R00289, EC 2.7.7.9). Catalysed by UTP--glucose-1-phosphate uridylyltransferase: LT85_3468; UTP---glucose-1-phosphate uridylyltransferase: LT85_2934.
UDP-glucose <=> UDP-glucuronate. UDP-glucose + H2O + 2 NAD+ <=> UDP-glucuronate + 2 NADH + 2 H+ (R00286, EC 1.1.1.22). Catalysed by UDPglucose 6-dehydrogenase: LT85_4290.
O-Phospho-L-serine <=> L-Serine. O-Phospho-L-serine + H2O <=> L-Serine + Orthophosphate (R00582, EC 3.1.3.3). Catalysed by phosphoserine phosphatase: LT85_2867.
Ethanol <=> Acetaldehyde. Ethanol + NADP+ <=> Acetaldehyde + NADPH + H+ (R00746, EC 1.1.1.2). Catalysed by alcohol dehydrogenase (NADP+): LT85_0355, LT85_3463.
Ethanol <=> Acetaldehyde. Ethanol + NAD+ <=> Acetaldehyde + NADH + H+ (R00754, EC 1.1.1.1). Catalysed by S-(hydroxymethyl)glutathione dehydrogenase / alcohol dehydrogenase: LT85_2198.
D-Fructose 1-phosphate <=> Glycerone phosphate. D-Fructose 1-phosphate <=> Glycerone phosphate + D-Glyceraldehyde (R02568, EC 4.1.2.13). Catalysed by fructose-bisphosphate aldolase, class I: LT85_2037; fructose-bisphosphate aldolase, class II: LT85_4331.
alpha-D-Glucose <=> beta-D-Glucose (R01602, EC 5.1.3.3). Catalysed by aldose 1-epimerase: LT85_0822, LT85_1348.
beta-D-Glucose <=> beta-D-Glucose 6-phosphate. ATP + beta-D-Glucose <=> ADP + beta-D-Glucose 6-phosphate (R01600, EC 2.7.1.2). Catalysed by glucokinase: LT85_3322.
alpha-D-Glucose <=> alpha-D-Glucose 6-phosphate. ATP + alpha-D-Glucose <=> ADP + alpha-D-Glucose 6-phosphate (R01786, EC 2.7.1.2). Catalysed by glucokinase: LT85_3322.
D-Glucose 1-phosphate <=> alpha-D-Glucose 6-phosphate (R00959, EC 5.4.2.2). Catalysed by phosphoglucomutase: LT85_3003; phosphomannomutase / phosphoglucomutase: LT85_0901, LT85_2932.
myo-Inositol <=> 2,4,6/3,5-Pentahydroxycyclohexanone. myo-Inositol + NAD+ <=> 2,4,6/3,5-Pentahydroxycyclohexanone + NADH + H+ (R01183, EC 1.1.1.18). Catalysed by myo-inositol 2-dehydrogenase / D-chiro-inositol 1-dehydrogenase: LT85_2691, LT85_2692.
2,4,6/3,5-Pentahydroxycyclohexanone <=> 3D-3,5/4-Trihydroxycyclohexane-1,2-dione. 2,4,6/3,5-Pentahydroxycyclohexanone <=> 3D-3,5/4-Trihydroxycyclohexane-1,2-dione + H2O (R02782, EC 4.2.1.44). Catalysed by inosose dehydratase: LT85_2684.
3D-3,5/4-Trihydroxycyclohexane-1,2-dione <=> 5-Deoxy-D-glucuronate. 3D-3,5/4-Trihydroxycyclohexane-1,2-dione + H2O <=> 5-Deoxy-D-glucuronate (R08603, EC 3.7.1.22). Catalysed by 3D-(3,5/4)-trihydroxycyclohexane-1,2-dione acylhydrolase (decyclizing): LT85_2685.
5-Deoxy-D-glucuronate <=> 2-Deoxy-5-keto-D-gluconic acid (R08503, EC 5.3.1.30). Catalysed by 5-deoxy-glucuronate isomerase: LT85_2683.
2-Deoxy-5-keto-D-gluconic acid <=> 2-Deoxy-5-keto-D-gluconic acid 6-phosphate. 2-Deoxy-5-keto-D-gluconic acid + ATP <=> 2-Deoxy-5-keto-D-gluconic acid 6-phosphate + ADP (R05661, EC 2.7.1.92). Catalysed by 5-dehydro-2-deoxygluconokinase: LT85_2686.
Benzoyl phosphate <=> Benzoate. Benzoyl phosphate + H2O <=> Benzoate + Orthophosphate (R01421, EC 3.6.1.7). Catalysed by acylphosphatase: LT85_2572.
Pyridoxamine <=> Pyridoxal. Pyridoxamine + H2O + Oxygen <=> Pyridoxal + Ammonia + Hydrogen peroxide (R01710, EC 1.4.3.5). Catalysed by pyridoxamine 5'-phosphate oxidase: LT85_4323.
Pyridoxine <=> Pyridoxal. Pyridoxine + Oxygen <=> Pyridoxal + Hydrogen peroxide (R01711, EC 1.4.3.5). Catalysed by pyridoxamine 5'-phosphate oxidase: LT85_4323.
L-Homoserine <=> O-Phospho-L-homoserine. ATP + L-Homoserine <=> ADP + O-Phospho-L-homoserine (R01771, EC 2.7.1.39). Catalysed by homoserine kinase type II: LT85_0795.
O-Phospho-L-homoserine <=> L-Threonine. O-Phospho-L-homoserine + H2O <=> L-Threonine + Orthophosphate (R01466, EC 4.2.3.1). Catalysed by threonine synthase: LT85_2357.
L-Threonine <=> Glycine. L-Threonine <=> Glycine + Acetaldehyde (R00751, EC 4.1.2.48). Catalysed by threonine aldolase: LT85_2056.
L-Homoserine <=> L-Aspartate 4-semialdehyde. L-Homoserine + NAD+ <=> L-Aspartate 4-semialdehyde + NADH + H+ (R01773, EC 1.1.1.3). Catalysed by homoserine dehydrogenase: LT85_2162.
L-Homoserine <=> L-Aspartate 4-semialdehyde. L-Homoserine + NADP+ <=> L-Aspartate 4-semialdehyde + NADPH + H+ (R01775, EC 1.1.1.3). Catalysed by homoserine dehydrogenase: LT85_2162.
L-Homoserine <=> O-Succinyl-L-homoserine. Succinyl-CoA + L-Homoserine <=> CoA + O-Succinyl-L-homoserine (R01777, EC 2.3.1.46). Catalysed by homoserine O-acetyltransferase/O-succinyltransferase: LT85_4726, LT85_4738.
(S)-Lactaldehyde <=> (S)-Lactate. (S)-Lactaldehyde + NAD+ + H2O <=> (S)-Lactate + NADH + H+ (R01446, EC 1.2.1.22). Catalysed by lactaldehyde dehydrogenase / glycolaldehyde dehydrogenase: LT85_1434.
2,4-Diketo-3-deoxy-L-fuconate <=> (S)-Lactate. 2,4-Diketo-3-deoxy-L-fuconate + H2O <=> (S)-Lactate + Pyruvate (R10691, EC 3.7.1.26). Catalysed by 2,4-didehydro-3-deoxy-L-rhamnonate hydrolase: LT85_1596, LT85_2380.
N-Succinyl-LL-2,6-diaminoheptanedioate <=> LL-2,6-Diaminoheptanedioate. N-Succinyl-LL-2,6-diaminoheptanedioate + H2O <=> Succinate + LL-2,6-Diaminoheptanedioate (R02734, EC 3.5.1.18). Catalysed by succinyl-diaminopimelate desuccinylase: LT85_3477, LT85_4822.
LL-2,6-Diaminoheptanedioate <=> meso-2,6-Diaminoheptanedioate (R02735, EC 5.1.1.7). Catalysed by diaminopimelate epimerase: LT85_4588.
meso-2,6-Diaminoheptanedioate <=> L-Lysine. meso-2,6-Diaminoheptanedioate <=> L-Lysine + CO2 (R00451, EC 4.1.1.20). Catalysed by diaminopimelate decarboxylase: LT85_0436, LT85_1339.
2-Carboxy-2,5-dihydro-5-oxofuran-2-acetate <=> 3-Carboxy-cis,cis-muconate (R03307, EC 5.5.1.2). Catalysed by 3-carboxy-cis,cis-muconate cycloisomerase: LT85_1777.
2-Carboxy-2,5-dihydro-5-oxofuran-2-acetate <=> 2-Oxo-2,3-dihydrofuran-5-acetate. 2-Carboxy-2,5-dihydro-5-oxofuran-2-acetate <=> 2-Oxo-2,3-dihydrofuran-5-acetate + CO2 (R03470, EC 4.1.1.44). Catalysed by 4-carboxymuconolactone decarboxylase: LT85_1966, LT85_3225.
3-Hydroxy-3-(4-methylpent-3-en-1-yl)glutaryl-CoA <=> 7-Methyl-3-oxo-6-octenoyl-CoA. 3-Hydroxy-3-(4-methylpent-3-en-1-yl)glutaryl-CoA <=> 7-Methyl-3-oxo-6-octenoyl-CoA + Acetate (R08090, EC 4.1.3.4). Catalysed by hydroxymethylglutaryl-CoA lyase: LT85_4847.
7-Methyl-3-oxo-6-octenoyl-CoA <=> 5-Methylhex-4-enoyl-CoA + Acetyl-CoA. 7-Methyl-3-oxo-6-octenoyl-CoA + CoA <=> 5-Methylhex-4-enoyl-CoA + Acetyl-CoA (R08091, EC 2.3.1.16). Catalysed by acetyl-CoA acyltransferase: LT85_3940, LT85_0592.
(2E)-5-Methylhexa-2,4-dienoyl-CoA <=> 3-Hydroxy-5-methylhex-4-enoyl-CoA. (2E)-5-Methylhexa-2,4-dienoyl-CoA + H2O <=> 3-Hydroxy-5-methylhex-4-enoyl-CoA (R08093, EC 4.2.1.17). Catalysed by enoyl-CoA hydratase: LT85_0779; 3-hydroxyacyl-CoA dehydrogenase / enoyl-CoA hydratase / 3-hydroxybutyryl-CoA epimerase: LT85_3596.
3-Hydroxy-5-methylhex-4-enoyl-CoA <=> 5-Methyl-3-oxo-4-hexenoyl-CoA. 3-Hydroxy-5-methylhex-4-enoyl-CoA + NAD+ <=> 5-Methyl-3-oxo-4-hexenoyl-CoA + NADH + H+ (R08094, EC 1.1.1.35). Catalysed by 3-hydroxyacyl-CoA dehydrogenase / enoyl-CoA hydratase / 3-hydroxybutyryl-CoA epimerase: LT85_3596.
5-Methyl-3-oxo-4-hexenoyl-CoA <=> 3-Methylcrotonyl-CoA. 5-Methyl-3-oxo-4-hexenoyl-CoA + CoA <=> 3-Methylcrotonyl-CoA + Acetyl-CoA (R08095, EC 2.3.1.16). Catalysed by acetyl-CoA acyltransferase: LT85_3940, LT85_0592.
4-Hydroxyphenylglyoxylate <=> 4-Hydroxybenzaldehyde. 4-Hydroxyphenylglyoxylate <=> 4-Hydroxybenzaldehyde + CO2 (R02672, EC 4.1.1.7). Catalysed by benzoylformate decarboxylase: LT85_2582.
Chloranil <=> Tetrachlorohydroquinone. Tetrachlorohydroquinone + NAD+ <=> Chloranil + NADH + H+ (R11585, EC 1.1.1.404). Catalysed by tetrachlorobenzoquinone reductase: LT85_0544.
2-Aminoethylphosphonate <=> Phosphonoacetaldehyde. 2-Aminoethylphosphonate + Pyruvate <=> Phosphonoacetaldehyde + L-Alanine (R04152, EC 2.6.1.37). Catalysed by 2-aminoethylphosphonate-pyruvate transaminase: LT85_0692.
O-Phospho-L-serine <=> 3-Phosphonooxypyruvate. O-Phospho-L-serine + 2-Oxoglutarate <=> 3-Phosphonooxypyruvate + L-Glutamate (R04173, EC 2.6.1.52). Catalysed by phosphoserine aminotransferase: LT85_4301.
2,3,4,5-Tetrahydrodipicolinate <=> (2S,4S)-4-Hydroxy-2,3,4,5-tetrahydrodipicolinate. 2,3,4,5-Tetrahydrodipicolinate + NAD+ + H2O <=> (2S,4S)-4-Hydroxy-2,3,4,5-tetrahydrodipicolinate + NADH + H+ (R04198, EC 1.17.1.8). Catalysed by 4-hydroxy-tetrahydrodipicolinate reductase: LT85_4405.
2,3,4,5-Tetrahydrodipicolinate <=> (2S,4S)-4-Hydroxy-2,3,4,5-tetrahydrodipicolinate. 2,3,4,5-Tetrahydrodipicolinate + NADP+ + H2O <=> (2S,4S)-4-Hydroxy-2,3,4,5-tetrahydrodipicolinate + NADPH + H+ (R04199, EC 1.17.1.8). Catalysed by 4-hydroxy-tetrahydrodipicolinate reductase: LT85_4405.
3-Chloro-cis,cis-muconate <=> Protoanemonin. 3-Chloro-cis,cis-muconate <=> Protoanemonin + Hydrochloric acid + CO2 (R05390, EC 5.5.1.1). Catalysed by muconate cycloisomerase: LT85_0143.
Protoanemonin <=> cis-Acetylacrylate. Protoanemonin + H2O <=> cis-Acetylacrylate (R05510, EC 3.1.1.45). Catalysed by carboxymethylenebutenolidase: LT85_0799, LT85_2481.
2,3,4,5-Tetrahydrodipicolinate <=> N-Succinyl-2-L-amino-6-oxoheptanedioate. Succinyl-CoA + 2,3,4,5-Tetrahydrodipicolinate + H2O <=> CoA + N-Succinyl-2-L-amino-6-oxoheptanedioate (R04365, EC 2.3.1.117). Catalysed by 2,3,4,5-tetrahydropyridine-2,6-dicarboxylate N-succinyltransferase: LT85_3474.
N-Succinyl-LL-2,6-diaminoheptanedioate <=> N-Succinyl-2-L-amino-6-oxoheptanedioate. N-Succinyl-LL-2,6-diaminoheptanedioate + 2-Oxoglutarate <=> N-Succinyl-2-L-amino-6-oxoheptanedioate + L-Glutamate (R04475, EC 2.6.1.17). Catalysed by acetylornithine/N-succinyldiaminopimelate aminotransferase: LT85_4067; N-succinyldiaminopimelate aminotransferase: LT85_3472.
cis-4-Carboxymethylenebut-2-en-4-olide <=> 2-Maleylacetate. cis-4-Carboxymethylenebut-2-en-4-olide + H2O <=> 2-Maleylacetate (R03893, EC 3.1.1.45). Catalysed by carboxymethylenebutenolidase: LT85_0799, LT85_2481.
Chloroacetaldehyde <=> Chloroacetic acid. Chloroacetaldehyde + NAD+ + H2O <=> Chloroacetic acid + NADH + H+ (R05286, EC 1.2.1.3). Catalysed by aldehyde dehydrogenase (NAD+): LT85_0030, LT85_0521.
Chloroacetic acid <=> Glycolate. Chloroacetic acid + H2O <=> Glycolate + Hydrochloric acid (R05287, EC 3.8.1.2, 3.8.1.3). Catalysed by 2-haloacid dehalogenase: LT85_2794, LT85_4146; haloacetate dehalogenase: LT85_2416.
4-Methylmuconolactone <=> 3-Methyl-cis,cis-hexadienedioate (R05300, EC 5.5.1.1). Catalysed by muconate cycloisomerase: LT85_0143.
trans-3-Chloro-2-propene-1-ol <=> trans-3-Chloroallyl aldehyde. trans-3-Chloro-2-propene-1-ol + NAD+ <=> trans-3-Chloroallyl aldehyde + NADH + H+ (R05233, EC 1.1.1.1). Catalysed by S-(hydroxymethyl)glutathione dehydrogenase / alcohol dehydrogenase: LT85_2198.
trans-3-Chloroallyl aldehyde <=> trans-3-Chloroacrylic acid. trans-3-Chloroallyl aldehyde + H2O <=> trans-3-Chloroacrylic acid + 2 H+ (R05237, EC 1.2.1.3). Catalysed by aldehyde dehydrogenase (NAD+): LT85_0030, LT85_0521.
cis-3-Chloro-2-propene-1-ol <=> cis-3-Chloroallyl aldehyde. cis-3-Chloro-2-propene-1-ol + NAD+ <=> cis-3-Chloroallyl aldehyde + NADH + H+ (R05234, EC 1.1.1.1). Catalysed by S-(hydroxymethyl)glutathione dehydrogenase / alcohol dehydrogenase: LT85_2198.
cis-3-Chloroallyl aldehyde <=> cis-3-Chloroacrylic acid. cis-3-Chloroallyl aldehyde + H2O <=> cis-3-Chloroacrylic acid + 2 H+ (R05238, EC 1.2.1.3). Catalysed by aldehyde dehydrogenase (NAD+): LT85_0030, LT85_0521.
Benzoylacetyl-CoA <=> Benzoyl-CoA. Benzoylacetyl-CoA + CoA <=> Benzoyl-CoA + Acetyl-CoA (R05506, EC 2.3.1.16). Catalysed by acetyl-CoA acyltransferase: LT85_3940, LT85_0592.
4-Chlorocatechol <=> 3-Chloro-cis,cis-muconate. 4-Chlorocatechol + Oxygen <=> 3-Chloro-cis,cis-muconate (R04258, EC 1.13.11.1). Catalysed by catechol 1,2-dioxygenase: LT85_0145.
Lactoyl-CoA <=> (S)-Lactate. Lactoyl-CoA + Acetate <=> (S)-Lactate + Acetyl-CoA (R05508, EC 2.8.3.1). Catalysed by propionate CoA-transferase: LT85_2550.
cis-2-Chloro-4-carboxymethylenebut-2-en-1,4-olide <=> 2-Chloromaleylacetate. cis-2-Chloro-4-carboxymethylenebut-2-en-1,4-olide + H2O <=> 2-Chloromaleylacetate (R05511, EC 3.1.1.45). Catalysed by carboxymethylenebutenolidase: LT85_0799, LT85_2481.
trans-4-Carboxymethylenebut-2-en-4-olide <=> 2-Maleylacetate. trans-4-Carboxymethylenebut-2-en-4-olide + H2O <=> 2-Maleylacetate (R06838, EC 3.1.1.45). Catalysed by carboxymethylenebutenolidase: LT85_0799, LT85_2481.
2,5-Dichloro-carboxymethylenebut-2-en-4-olide <=> 2,5-Dichloro-4-oxohex-2-enedioate. 2,5-Dichloro-carboxymethylenebut-2-en-4-olide + H2O <=> 2,5-Dichloro-4-oxohex-2-enedioate (R06835, EC 3.1.1.45). Catalysed by carboxymethylenebutenolidase: LT85_0799, LT85_2481.
1-Hydroxymethylnaphthalene <=> 1-Naphthaldehyde. 1-Hydroxymethylnaphthalene + NAD+ <=> 1-Naphthaldehyde + NADH + H+ (R06917, EC 1.1.1.1). Catalysed by S-(hydroxymethyl)glutathione dehydrogenase / alcohol dehydrogenase: LT85_2198.
(2-Naphthyl)methanol <=> 2-Naphthaldehyde. (2-Naphthyl)methanol + NAD+ <=> 2-Naphthaldehyde + NADH + H+ (R06927, EC 1.1.1.1). Catalysed by S-(hydroxymethyl)glutathione dehydrogenase / alcohol dehydrogenase: LT85_2198.
2-Phenylacetamide <=> Phenylacetic acid. 2-Phenylacetamide + H2O <=> Phenylacetic acid + Ammonia (R02540, EC 3.5.1.4). Catalysed by amidase: LT85_3584.
alpha-Oxo-benzeneacetic acid <=> Benzaldehyde. alpha-Oxo-benzeneacetic acid <=> Benzaldehyde + CO2 (R01764, EC 4.1.1.7). Catalysed by benzoylformate decarboxylase: LT85_2582.
Benzamide <=> Benzoate. Benzamide + H2O <=> Benzoate + Ammonia (R05590, EC 3.5.1.4). Catalysed by amidase: LT85_3584.
Trinitrotoluene <=> 4-Hydroxylamino-2,6-dinitrotoluene. Trinitrotoluene + 2 NADPH + 2 H+ <=> 4-Hydroxylamino-2,6-dinitrotoluene + 2 NADP+ + H2O (R08014, EC 1.-.-.-). Catalysed by N-ethylmaleimide reductase: LT85_0244, LT85_2008.
Trinitrotoluene <=> 4-Hydroxylamino-2,6-dinitrotoluene. Trinitrotoluene + 2 NADH + 2 H+ <=> 4-Hydroxylamino-2,6-dinitrotoluene + 2 NAD+ + H2O (R08017, EC 1.-.-.-). Catalysed by N-ethylmaleimide reductase: LT85_0244, LT85_2008.
Trinitrotoluene <=> 2-Hydroxylamino-4,6-dinitrotoluene. Trinitrotoluene + 2 NADH + 2 H+ <=> 2-Hydroxylamino-4,6-dinitrotoluene + 2 NAD+ + H2O (R08042, EC 1.-.-.-). Catalysed by N-ethylmaleimide reductase: LT85_0244, LT85_2008.
3-Fluorocatechol <=> 2-Fluoro-cis,cis-muconate. 3-Fluorocatechol + Oxygen <=> 2-Fluoro-cis,cis-muconate (R08114, EC 1.13.11.1). Catalysed by catechol 1,2-dioxygenase: LT85_0145.
5-Fluoromuconolactone <=> 2-Maleylacetate. 5-Fluoromuconolactone + H2O <=> 2-Maleylacetate + Hydrofluoric acid (R08120, EC 3.1.1.45). Catalysed by carboxymethylenebutenolidase: LT85_0799, LT85_2481.
4-Fluorocatechol <=> 3-Fluoro-cis,cis-muconate. 4-Fluorocatechol + Oxygen <=> 3-Fluoro-cis,cis-muconate (R08115, EC 1.13.11.1). Catalysed by catechol 1,2-dioxygenase: LT85_0145.
3-Fluoro-cis,cis-muconate <=> 4-Fluoromuconolactone (R08116, EC 5.5.1.1). Catalysed by muconate cycloisomerase: LT85_0143.
4-Fluoromuconolactone <=> 2-Maleylacetate. 4-Fluoromuconolactone + H2O <=> 2-Maleylacetate + Hydrofluoric acid (R08121, EC 3.1.1.45). Catalysed by carboxymethylenebutenolidase: LT85_0799, LT85_2481.
L-Fucose <=> L-Fucono-1,5-lactone. L-Fucose + NAD+ <=> L-Fucono-1,5-lactone + NADH + H+ (R08926, EC 1.1.1.122). Catalysed by D-threo-aldose 1-dehydrogenase: LT85_3072.
L-Fucono-1,5-lactone <=> L-Fuconate. L-Fucono-1,5-lactone + H2O <=> L-Fuconate (R10689, EC 3.1.1.120). Catalysed by L-fucono-1,5-lactonase: LT85_3609.
L-Fuconate <=> 2-Dehydro-3-deoxy-L-fuconate. L-Fuconate <=> 2-Dehydro-3-deoxy-L-fuconate + H2O (R03688, EC 4.2.1.68). Catalysed by L-fuconate dehydratase: LT85_1597.
2-Dehydro-3-deoxy-L-fuconate <=> 2,4-Diketo-3-deoxy-L-fuconate. 2-Dehydro-3-deoxy-L-fuconate + NAD+ <=> 2,4-Diketo-3-deoxy-L-fuconate + NADH + H+ (R10690, EC 1.1.1.434). Catalysed by 2-dehydro-3-deoxy-L-fuconate 4-dehydrogenase: LT85_1595.
Tetrachlorocatechol <=> Tetrachloro-cis,cis-muconate. Tetrachlorocatechol + Oxygen <=> Tetrachloro-cis,cis-muconate (R09134, EC 1.13.11.1). Catalysed by catechol 1,2-dioxygenase: LT85_0145.
2,3,5-Trichlorodienelactone <=> 2,3,5-Trichloromaleylacetate. 2,3,5-Trichlorodienelactone + H2O <=> 2,3,5-Trichloromaleylacetate (R09136, EC 3.1.1.45). Catalysed by carboxymethylenebutenolidase: LT85_0799, LT85_2481.
3-Chloro-2-methyldienelactone <=> 3-Chloro-2-methylmaleylacetate. 3-Chloro-2-methyldienelactone + H2O <=> 3-Chloro-2-methylmaleylacetate (R09220, EC 3.1.1.45). Catalysed by carboxymethylenebutenolidase: LT85_0799, LT85_2481.
2-Chloro-5-methyl-cis-dienelactone <=> 2-Chloro-5-methylmaleylacetate. 2-Chloro-5-methyl-cis-dienelactone + H2O <=> 2-Chloro-5-methylmaleylacetate (R09222, EC 3.1.1.45). Catalysed by carboxymethylenebutenolidase: LT85_0799, LT85_2481.
3-Hydroxyaminophenol <=> Aminohydroquinone (R06988, EC 5.4.4.3). Catalysed by 3-(hydroxyamino)phenol mutase: LT85_4055.
3-Hydroxyaminophenol <=> 4-Aminocatechol (R09284, EC 5.4.4.3). Catalysed by 3-(hydroxyamino)phenol mutase: LT85_4055.
1D-chiro-Inositol <=> 1-Keto-D-chiro-inositol. 1D-chiro-Inositol + NAD+ <=> 1-Keto-D-chiro-inositol + NADH + H+ (R09951, EC 1.1.1.369). Catalysed by myo-inositol 2-dehydrogenase / D-chiro-inositol 1-dehydrogenase: LT85_2691, LT85_2692.
Methanesulfonic acid <=> Sulfite. Methanesulfonic acid + Reduced FMN + Oxygen <=> FMN + Sulfite + H2O + Formaldehyde (R10206, EC 1.14.14.34, 1.14.14.5). Catalysed by FMN reductase: LT85_1535; alkanesulfonate monooxygenase: LT85_1538.
beta-L-Fucopyranose <=> L-Fucono-1,5-lactone. beta-L-Fucopyranose + NADP+ <=> L-Fucono-1,5-lactone + NADPH + H+ (R13105, EC 1.1.1.435). Catalysed by L-fucose dehydrogenase: LT85_1598.
3,24-Dioxocholest-4-en-26-oyl-CoA <=> 3-Oxochol-4-en-24-oyl-CoA. 3,24-Dioxocholest-4-en-26-oyl-CoA + CoA <=> 3-Oxochol-4-en-24-oyl-CoA + Propanoyl-CoA (R13467, EC 2.3.1.16). Catalysed by acetyl-CoA acyltransferase: LT85_3940, LT85_0592.
3,22-Dioxochol-4-en-24-oyl-CoA <=> 3-Oxopregnene-20-carboxyl-CoA. 3,22-Dioxochol-4-en-24-oyl-CoA + CoA <=> 3-Oxopregnene-20-carboxyl-CoA + Acetyl-CoA (R13471, EC 2.3.1.16). Catalysed by acetyl-CoA acyltransferase: LT85_3940, LT85_0592.
3-[(3aS,4S,5R,7aS)-5-Hydroxy-7a-methyl-1-oxooctahydro-1H-inden-4-yl]-3-oxopropanoyl-CoA <=> (3aS,4S,5R,7aS)-5-Hydroxy-7a-methyl-1-oxooctahydro-1H-indene-4-carboxyl-CoA + Acetyl-CoA. 3-[(3aS,4S,5R,7aS)-5-Hydroxy-7a-methyl-1-oxooctahydro-1H-inden-4-yl]-3-oxopropanoyl-CoA + CoA <=> (3aS,4S,5R,7aS)-5-Hydroxy-7a-methyl-1-oxooctahydro-1H-indene-4-carboxyl-CoA + Acetyl-CoA (R13479, EC 2.3.1.16). Catalysed by acetyl-CoA acyltransferase: LT85_3940, LT85_0592.
9-Carboxy-6-methyl-3,7-dioxononanoyl-CoA <=> 7-Carboxy-4-methyl-5-oxoheptanoyl-CoA. 9-Carboxy-6-methyl-3,7-dioxononanoyl-CoA + CoA <=> 7-Carboxy-4-methyl-5-oxoheptanoyl-CoA + Acetyl-CoA (R13483, EC 2.3.1.16). Catalysed by acetyl-CoA acyltransferase: LT85_3940, LT85_0592.

Other genes on the map
LT85_3599: alpha-methylacyl-CoA racemase [K01796; EC 5.1.99.4]
LT85_1423: Ferredoxin [K04755]

Modules complete in this genome
Pentose phosphate pathway (Pentose phosphate cycle) (M00004)
Pentose phosphate pathway, oxidative phase, glucose-6P => ribulose-5P (M00006)
Pentose phosphate pathway, non-oxidative phase, fructose-6P => ribose-5P (M00007)
Entner-Doudoroff pathway, glucose-6P => glyceraldehyde-3P + pyruvate (M00008)
Catechol ortho-cleavage, catechol => 3-oxoadipate (M00568)
CAM (Crassulacean acid metabolism), dark (M00168)
Methylcitrate cycle (M00982)
